Cardiolipin Biosynthesis CL(i-15:0/17:0/22:0/25:0) (SMP0237682)

Organism: Homo sapiens
Category: Metabolite Pathway / Metabolic

Description
Cardiolipin (CL) is an important component of the inner mitochondrial membrane where it constitutes about 20% of the total lipid composition. It is essential for the optimal function of numerous enzymes that are involved in mitochondrial energy metabolism (Wikipedia). Cardiolipin biosynthesis occurs mainly in the mitochondria, but there also exists an alternative synthesis route for CDP-diacylglycerol that takes place in the endoplasmic reticulum. This second route may supplement this pathway. All membrane-localized enzymes are coloured dark green in the image. First, dihydroxyacetone phosphate (or glycerone phosphate) from glycolysis is used by the cytosolic enzyme glycerol-3-phosphate dehydrogenase [NAD(+)] to synthesize sn-glycerol 3-phosphate. Second, the mitochondrial outer membrane enzyme glycerol-3-phosphate acyltransferase esterifies an acyl-group to the sn-1 position of sn-glycerol 3-phosphate to form 1-acyl-sn-glycerol 3-phosphate (lysophosphatidic acid or LPA). Third, the enzyme 1-acyl-sn-glycerol-3-phosphate acyltransferase converts LPA into phosphatidic acid (PA or 1,2-diacyl-sn-glycerol 3-phosphate) by esterifying an acyl-group to the sn-2 position of the glycerol backbone. PA is then transferred to the inner mitochondrial membrane to continue cardiolipin synthesis. Fourth, magnesium-dependent phosphatidate cytidylyltransferase catalyzes the conversion of PA into CDP-diacylglycerol. Fifth, CDP-diacylglycerol--glycerol-3-phosphate 3-phosphatidyltransferase synthesizes phosphatidylglycerophosphate (PGP). Sixth, phosphatidylglycerophosphatase and protein-tyrosine phosphatase dephosphorylates PGP to form phosphatidylglycerol (PG). Last, cardiolipin synthase catalyzes the synthesis of cardiolipin by transferring a phosphatidyl group from a second CDP-diacylglycerol to PG. It requires a divalent metal cation cofactor.

Reactions among these elements
1. Dihydroxyacetone phosphate + NADH => Glycerol 3-phosphate + NAD; enzyme: Glycerol-3-phosphate dehydrogenase [NAD(+)], cytoplasmic (GPD1)
2. Isopentadecanoyl-CoA + Glycerol 3-phosphate => Coenzyme A + LysoPA(i-15:0/0:0); enzyme: Glycerol-3-phosphate acyltransferase

Proteins
Glycerol-3-phosphate dehydrogenase [NAD(+)], cytoplasmic (GPD1, P21695); 1-Acyl-sn-glycerol-3-phosphate acyltransferase epsilon (AGPAT5, Q9NUQ2); Phosphatidate cytidylyltransferase 2 (CDS2, O95674); CDP-diacylglycerol--glycerol-3-phosphate 3-phosphatidyltransferase, mitochondrial (PGS1, Q32NB8); Phosphatidylglycerophosphatase and protein-tyrosine phosphatase 1 (PTPMT1, Q8WUK0); Cardiolipin synthase (CRLS1, Q9UJA2); Glycerol-3-phosphate acyltransferase

Genes in the diagram
GPAM

Metabolites
CDP-DG(22:0/25:0); Coenzyme A; Cytidine monophosphate; Cytidine triphosphate; Dihydroxyacetone phosphate; Glycerol 3-phosphate; Heptadecanoyl-CoA; Hydrogen Ion; Isopentadecanoyl-CoA; LysoPA(i-15:0/0:0); NAD; NADH; PG(16:0/16:0); Phosphate; Pyrophosphate; Water

References
PMID 16678169, PMID 21173190, PMID 22409430, PMID 18238778, PMID 16460752, PMID 24549054, PMID 7772607, PMID 14702039, PMID 17974005